# Taurine and hypotaurine metabolism - Acinetobacter sp. LUNF3
KEGG pathway acif00430
Organism: Acinetobacter sp. LUNF3 (Prokaryotes > Bacteria > other Gammaproteobacteria > Acinetobacter)
The steps and any description are KEGG's general ones. This genome's genes are matched to them by orthology.
Only part of this genome's gene assignments is listed here.
Class: Metabolism > Metabolism of other amino acids

## Reactions
  Acetyl-CoA <=> Acetyl phosphate. Acetyl-CoA + Orthophosphate <=> CoA + Acetyl phosphate (R00230, EC 2.3.1.8). Catalysed by phosphate acetyltransferase: pta (MN200_02725).

## Modules complete in this genome
  Phosphate acetyltransferase-acetate kinase pathway, acetyl-CoA => acetate (M00579)
